Nucleotides and nucleic acids in an organism or community that the file does not name
Subsystem of SRR9220050.asm1 (Gibbons-Lab/2021_microbiome_course_data), a genome-scale metabolic model of an organism or community that the file does not name. It holds 5 reactions and 5 genes.
The model file names no subsystems; reactions are grouped by the subsystem or pathway that their identifiers have in BiGG, VMH, KEGG or MetaCyc, so a group may be only a fragment of its pathway.

1. 3  nucleotidase  guanosine 3  phosphate, EC 3.1.3.6
   Guanosine 3 phosphate + H2O ⇌ Guanosine + Phosphate  (cytosol)
   Genes: k141_28_17
   Rhea 27862, 27863; KEGG R02148; MetaNetX MNXR94936

2. Deoxycytidine kinase, EC 2.7.1.145, 2.7.1.213, 2.7.1.74
   ATP + Deoxycytidine → ADP + DCMP + H+  (cytosol)
   Genes: k141_195_25
   Rhea 46040, 46041; KEGG R01666; MetaNetX MNXR95433

3. Phosphoribosylformylglycinamidine synthase, EC 6.3.5.3
   ATP + N2-Formyl-N1-(5-phospho-D-ribosyl)glycinamide + L-Glutamine + H2O → ADP + 2-(Formamido)-N1-(5-phospho-D-ribosyl)acetamidine + L-Glutamate + 2 H+ + Phosphate  (cytosol)
   Genes: k141_166_38
   Rhea 17129, 17130; MetaNetX MNXR138721

4. Phosphoribosylaminoimidazole synthetase, EC 6.3.3.1
   ATP + 2-(Formamido)-N1-(5-phospho-D-ribosyl)acetamidine → ADP + 5-amino-1-(5-phospho-D-ribosyl)imidazole + H+ + Phosphate  (cytosol)
   Genes: k141_128_42
   Rhea 23032, 23033; MetaNetX MNXR138720

5. Uricase, EC 1.7.3.3
   2 H2O + O2 + Urate → Allantoin + CO2 + Hydrogen peroxide  (cytosol)
   Genes: k141_192_71
   Rhea 30651, 30652; MetaNetX MNXR105159

Genes: k141_28_17, k141_195_25, k141_128_42, k141_166_38, k141_192_71